Galactose metabolism in an organism or community that the file does not name
Subsystem of allOutput (diCenzo-GC/S_meliloti_pSymA_swapping), a genome-scale metabolic model of an organism or community that the file does not name. It holds 16 reactions and 24 genes.
The model file names no subsystems; reactions are grouped by the subsystem or pathway that their identifiers have in BiGG, VMH, KEGG or MetaCyc, so a group may be only a fragment of its pathway.

- ATP + D-Tagatose -> ADP + D-Tagatose 6-phosphate in the cytosol. ATP:D-tagatose 6-phosphotransferase (EC 2.7.1.101), encoded by Annotation_Ak83.CDS.10238.
- ATP + D-Tagatose 6-phosphate -> ADP + D-Tagatose 1,6-biphosphate in the cytosol. ATP:D-tagatose-6-phosphate 1-phosphotransferase (EC 2.7.1.11, 2.7.1.144, 2.7.1.56), encoded by Annotation_Ak83.CDS.10238.
- D-Tagatose 1,6-biphosphate <-> Glycerone-phosphate + Glyceraldehyde3-phosphate in the cytosol. D-Tagatose 1,6-bisphosphate triosephosphate lyase (EC 4.1.2.40), encoded by Annotation_Ak83.CDS.10239.
- 2-Dehydro-3-deoxy-D-galactonate 6-phosphate <-> Pyruvate + Glyceraldehyde3-phosphate in the cytosol. 2-Dehydro-3-deoxy-D-galactonate-6-phosphate (EC 4.1.2.21, 4.1.2.55), encoded by Annotation_Ak83.CDS.11348.
- NAD + Galactitol 1-phosphate <-> NADH + H+ + D-Tagatose 6-phosphate in the cytosol. Galactitol-1-phosphate:NAD oxidoreductase (EC 1.1.1.-, 1.1.1.251), encoded by Annotation_Ak83.CDS.10050.
- H2O + D-Galactosamine 6-phosphate -> NH3 + D-Tagatose 6-phosphate in the cytosol. Glucosamine-6-phosphate isomerse (EC 5.3.1.-), encoded by Annotation_Ak83.CDS.10458.
- UDP-glucose <-> UDP-galactose in the cytosol. UDPglucose 4-epimerase (EC 5.1.3.2), encoded by (Annotation_Ak83.CDS.10127 or Annotation_Ak83.CDS.11018 or Annotation_Ak83.CDS.11950 or Annotation_Ak83.CDS.14249 or Annotation_Ak83.CDS.14488 or Annotation_Ak83.CDS.9206 or Annotation_Ak83.CDS.10448 or Annotation_Ak83.CDS.13610) or (Annotation_Ak83.CDS.8835 or Annotation_Ak83.CDS.8348 or Annotation_Ak83.CDS.10626).
- UDP-galactose <-> UDP-D-galacto-1,4-furanose in the cytosol. UDP-D-galactopyranose furanomutase (EC 5.4.99.9), encoded by Annotation_Ak83.CDS.10646.
- H2O + Stachyose <-> Galactose + Melitose in the cytosol. Stachyose galactohydrolase (EC 3.2.1.22), encoded by Annotation_Ak83.CDS.9656.
- NADP + Galactose <-> NADPH + H+ + D-Galactono-1,4-lactone in the cytosol. D-Galactose:NADP+ 1-oxidoreductase (EC 1.1.1.120, 1.1.1.359, 1.1.1.360), encoded by Annotation_Ak83.CDS.11770 or Annotation_Ak83.CDS.11350.
- H2O + D-Galactono-1,4-lactone <-> H+ + D-Galactonate in the cytosol. D-Galactono-1,4-lactone lactonate (EC 3.1.1.25), encoded by Annotation_Ak83.CDS.11347.
- D-Galactonate -> H2O + 2-Dehydro-3-deoxy-D-galactonate in the cytosol. D-Galactonate hydro-lyase (EC 4.2.1.6), encoded by Annotation_Ak83.CDS.11346.
- ATP + 2-Dehydro-3-deoxy-D-galactonate <-> ADP + 2-Dehydro-3-deoxy-D-galactonate 6-phosphate in the cytosol. ATP:2-dehydro-3-deoxy-galactonokinase (EC 2.7.1.178, 2.7.1.58), encoded by Annotation_Ak83.CDS.11349.
- H2O + Melibiose <-> D-Glucose + Galactose in the cytosol. Melibiose galactohydrolase (EC 3.2.1.22), encoded by Annotation_Ak83.CDS.9656.
- H2O + Melitose <-> Sucrose + Galactose in the cytosol. Raffinose galactohydrolase (EC 3.2.1.22), encoded by Annotation_Ak83.CDS.9656.
- H2O + Manninotriose -> Galactose + Melibiose in the cytosol. rxn03838 (EC 3.2.1.22), encoded by Annotation_Ak83.CDS.9656 or Annotation_Ak83.CDS.9661.

Genes: Annotation_Ak83.CDS.10239, Annotation_Ak83.CDS.11770, Annotation_Ak83.CDS.11350, Annotation_Ak83.CDS.10238, Annotation_Ak83.CDS.11347, Annotation_Ak83.CDS.10458, Annotation_Ak83.CDS.10127, Annotation_Ak83.CDS.11018, Annotation_Ak83.CDS.11950, Annotation_Ak83.CDS.14249, Annotation_Ak83.CDS.14488, Annotation_Ak83.CDS.9206, Annotation_Ak83.CDS.10448, Annotation_Ak83.CDS.13610, Annotation_Ak83.CDS.8835, Annotation_Ak83.CDS.8348, Annotation_Ak83.CDS.10626, Annotation_Ak83.CDS.11348, Annotation_Ak83.CDS.9656, Annotation_Ak83.CDS.11346, Annotation_Ak83.CDS.11349, Annotation_Ak83.CDS.9661, Annotation_Ak83.CDS.10050, Annotation_Ak83.CDS.10646